EMBL GEMs Lysinibacillus fusiformis RB 21: Reactions with no subsystem
Organism: Lysinibacillus fusiformis RB 21
25 reactions and 19 genes.

reaction | equation | compartment | EC | gene rule | PMID
ALCD3: Alcohol dehydrogenase (propanol) | NAD+ + 1-Propanol ⇌ H+ + NADH + Propanal | cytosol | 1.1.1.202 | HR49_RS06210 | -
ASR2: Arsenate reductase (thioredoxin) | Arsenate + Reduced thioredoxin → Arsenite + H2O + Oxidized thioredoxin | cytosol | 1.20.4.4 | arsC | -
CYSTAi: Cysteine transaminase irreversible | L-Glutamate + Mercaptopyruvate → 2-Oxoglutarate + L-Cysteine | cytosol | 2.6.1.3 | - | -
SCYSSL_1: SCYSSL | 2 Reduced glutathione + S-Sulfo-L-cysteine ⇌ L-Cysteine + Oxidized glutathione + H+ + Sulfite | cytosol | - | - | -
SHSL1_1: O succinylhomoserine lyase  L cysteine | L-Cysteine + O-Succinyl-L-homoserine → H+ + Succinate + L Cystathionine | cytosol | - | HR49_RS09515 | -
CYSTL_1: Cystathionine b lyase | H2O + L Cystathionine → L-Homocysteine + Ammonium + Pyruvate | cytosol | - | HR49_RS09510 | -
Growth: Biomass reaction | 0.000215957 10-Formyltetrahydrofolate + 0.497466 L-Alanine + 0.000215957 S-Adenosyl-L-methionine + 0.286451 L-Arginine + 0.233442 L-Asparagine + 0.233442 L-Aspartate + 52.4155 ATP + 0.00504062 Calcium + 0.00504062 Chloride + 0.000557809 CoA + 9.68419e-05 Co2+ + 0.129292 CTP + 0.000686609 Cu2+ + 0.0886878 L-Cysteine + 0.0253397 DATP + 0.0261638 DCTP + 0.0261638 DGTP + 0.0253397 DTTP + 0.000215957 FAD + 0.00650293 Fe2+ + 0.00756142 Fe3+ + 0.254849 L-Glutamine + 0.254849 L-Glutamate + 0.59329 Glycine + 0.208303 GTP + 47.0666 H2O + 0.0917461 L-Histidine + 0.281354 L-Isoleucine + 0.189029 Potassium + 0.436303 L-Leucine + 0.332324 L-Lysine + 0.148832 L-Methionine + 0.00840103 Magnesium + 0.000215957 5,10-Methylenetetrahydrofolate + 0.000669178 Mn2+ + 9.68419e-05 Menaquinol 8 + 0.00177318 NAD+ + 0.000432883 NADP+ + 0.179414 L-Phenylalanine + 0.214074 L-Proline + 0.000215957 Pyridoxal 5'-phosphate + 0.000215957 Riboflavin + 0.208977 L-Serine + 0.004201 Sulfate + 0.000215957 5,6,7,8-Tetrahydrofolate + 0.000215957 Thiamine diphosphate + 0.245675 L-Threonine + 0.0550478 L-Tryptophan + 0.133541 L-Tyrosine + 0.0968419 Undecaprenyl-diphospho-N-acetylmuramoyl-(N-acetylglucosamine)-L-ala-D-glu-meso-2,6-diaminopimeloyl-D-ala-D-ala + 0.139553 UTP + 0.409798 L-Valine + 0.000330231 Zinc → 52.2462 ADP + 52.2462 H+ + 52.242 Phosphate + 0.749462 Diphosphate | cytosol | - | - | -
ECOAH5_2: 3 hydroxyacyl CoA dehydratase  3 hydroxydodecanoyl CoA | (S)-3-Hydroxydodecanoyl-CoA ⇌ H2O + Trans Dodec 2 enoyl CoA | cytosol | - | HR49_RS06680 or HR49_RS21545 | -
FLDO: NAD(P)H-flavin oxidoreductase | Reduced FMN + NADP+ → FMN + H+ + NADPH | cytosol | 1.5.1.39 | HR49_RS03010 or HR49_RS09410 | -
FRNDPR2r_1: Ferredoxin : nadp reductase | H+ + NADH + 2 NADP+ + Ferredoxin (reduced form 4:2) → NAD+ + 2 NADPH + Ferredoxin (oxidized form 4:2) | cytosol | - | HR49_RS16355 | -
GTHPe_1: Glutathione peroxidase | Oxidized glutathione + 2 H2O ⇌ 2 Reduced glutathione + Hydrogen peroxide | extracellular space | - | HR49_RS22905 | -
HACD1_2: 3 hydroxyacyl CoA dehydrogenase  acetoacetyl CoA | Acetoacetyl-CoA + H+ + NADH ⇌ NAD+ + S 3 Hydroxybutyryl CoA | cytosol | - | HR49_RS05025 or HR49_RS21150 | -
ECOAH1_2: 3 hydroxyacyl CoA dehydratase  3 hydroxybutanoyl CoA | S 3 Hydroxybutyryl CoA ⇌ Crotonoyl-CoA + H2O | cytosol | - | HR49_RS06680 or HR49_RS21545 | -
ICH: IMP cyclohydrolase | 5-Formamido-1-(5-phospho-D-ribosyl)imidazole-4-carboxamide → H2O + IMP | cytosol | 3.5.4.10 | purH | -
KARA1i: Acetohydroxy acid isomeroreductase | (S)-2-Acetolactate + H+ + NADPH → (R)-2,3-Dihydroxy-3-methylbutanoate + NADP+ | cytosol | 1.1.1.86 | ilvC | -
KAT2: 3-ketoacyl-CoA thiolase | 3-Oxohexanoyl-CoA + CoA → Acetyl-CoA + Butanoyl-CoA | cytosol | 2.3.1.9 | HR49_RS16595 | -
HMGCOASi: Hydroxymethylglutaryl CoA synthase (ir) | Acetoacetyl-CoA + Acetyl-CoA + H2O → CoA + H+ + Hydroxymethylglutaryl CoA | cytosol | 2.3.3.10 | - | -
KAT3: 3-ketoacyl-CoA thiolase | 3-Oxooctanoyl-CoA + CoA → Acetyl-CoA + Hexanoyl-CoA (n-C6:0CoA) | cytosol | 2.3.1.9 | HR49_RS16595 | -
KAT4: 3-ketoacyl-CoA thiolase | 3-Oxodecanoyl-CoA + CoA → Acetyl-CoA + Octanoyl-CoA (n-C8:0CoA) | cytosol | 2.3.1.9 | HR49_RS16595 | -
KAT5: 3-ketoacyl-CoA thiolase | 3-Oxododecanoyl-CoA + CoA → Acetyl-CoA + Decanoyl-CoA (n-C10:0CoA) | cytosol | 2.3.1.9 | HR49_RS16595 | -
KAT6: 3-ketoacyl-CoA thiolase | 3-Oxotetradecanoyl-CoA + CoA → Acetyl-CoA + Dodecanoyl-CoA (n-C12:0CoA) | cytosol | 2.3.1.9 | HR49_RS16595 | -
KAT7: 3-ketoacyl-CoA thiolase | 3-Oxohexadecanoyl-CoA + CoA → Acetyl-CoA + Tetradecanoyl-CoA (n-C14:0CoA) | cytosol | 2.3.1.9 | HR49_RS16595 | -
NCTPPRT: Nicotinate phosphoribosyltransferase | Nicotinate D-ribonucleotide + Diphosphate ⇌ H+ + Nicotinate + 5-Phospho-alpha-D-ribose 1-diphosphate | cytosol | - | HR49_RS03170 | -
PGK_1: Phosphoglycerate kinase | 3-Phospho-D-glyceroyl phosphate + ADP ⇌ 3-Phospho-D-glycerate + ATP | cytosol | - | HR49_RS04640 | -
PGM_1: Phosphoglycerate mutase | 3-Phospho-D-glycerate ⇌ D-Glycerate 2-phosphate | cytosol | 5.4.2.12 | gpmI or HR49_RS13190 | -